. (ModelSEED/MicrobiomeNotebooks), a genome-scale metabolic model of Parabacteroides merdae ATCC 43184: subsystems with one or two reactions
The model file names no subsystems; reactions are grouped by the subsystem or pathway that their identifiers have in BiGG, VMH, KEGG or MetaCyc, so a group may be only a fragment of its pathway.

1. D-arabinose-5-phosphate aldose-ketose-isomerase, EC 5.3.1.13
   D-Arabinose5-phosphate <-> D-Ribulose5-phosphate  (cytosol)
   Genes: JJMMAK_14430
Subsystem: superpathway of (Kdo)2-lipid A biosynthesis

1. 2-deoxy-D-gluconate 3-dehydrogenase, EC 1.1.1.125
   NAD + 2-Deoxy-D-gluconate <-> NADH + H+ + 3-Dehydro-2-deoxy-D-gluconate  (cytosol)
   Genes: JJMMAK_12095
Subsystem: 2-deoxy-D-glucose 6-phosphate degradation

1. Spermidine acetyltransferase, EC 2.3.1.57
   Acetyl-CoA + Spermidine -> CoA + H+ + N1-Acetylspermidine  (cytosol)
   Genes: JJMMAK_04175
Subsystem: spermine and spermidine degradation I

1. UDP-N-acetyl-D-mannosamine:N-acetyl-beta-D-glucosaminyldiphosphoundecaprenol beta-1,4-N-acetylmannosaminyltransferase, EC 2.4.1.187
   UDP-N-acetyl-D-mannosamine + Undecaprenyl diphospho N-acetyl-glucosamine <-> UDP + N-Acetyl-beta-D-mannosaminyl-1,4-N-acetyl-D- glucosaminyldiphosphoundecaprenol  (cytosol)
   Genes: JJMMAK_01505
Subsystem: poly(ribitol phosphate) wall teichoic acid biosynthesis I (B. subtilis)

1. Estrone 3-sulfate sulfohydrolase, EC 3.1.6.1, 3.1.6.2
   H2O + Estrone 3-sulfate <-> Sulfate + H+ + Estrone  (cytosol)
   Genes: JJMMAK_01050 or JJMMAK_12550 or JJMMAK_14025 or JJMMAK_14545 or JJMMAK_14915 or JJMMAK_17875
Subsystem: Steroid hormone biosynthesis

1. (2-Aminoethyl)phosphonate:pyruvate aminotransferase, EC 2.6.1.37
   Pyruvate + Ciliatine <-> L-Alanine + Phosphonoacetaldehyde  (cytosol)
   Genes: JJMMAK_15530
2. 2-Phosphonoacetaldehyde phosphonohydrolase, EC 3.11.1.1
   H2O + Phosphonoacetaldehyde -> Phosphate + H+ + Acetaldehyde  (cytosol)
   Genes: JJMMAK_15525
Subsystem: Phosphonate and phosphinate metabolism

1. L-Aspartate-4-semialdehyde hydro-lyase (adding pyruvate and cyclizing), EC 4.2.1.52
   Pyruvate + L-Aspartate4-semialdehyde -> 2 H2O + H+ + Dihydrodipicolinate  (cytosol)
   Genes: JJMMAK_06145
Subsystem: L-lysine biosynthesis I

1. Sedoheptulose 1,7-bisphosphate D-glyceraldehyde-3-phosphate-lyase, EC 4.1.2.-, 4.1.2.13
   Sedoheptulose 1,7-bisphosphate <-> Glycerone-phosphate + D-Erythrose4-phosphate  (cytosol)
   Genes: JJMMAK_01575 or JJMMAK_02580 or JJMMAK_05190
2. D-Fructose 6-phosphate:D-glyceraldehyde-3-phosphate glycolaldehyde transferase, EC 2.2.1.1
   D-fructose-6-phosphate + Glyceraldehyde3-phosphate <-> D-Xylulose5-phosphate + D-Erythrose4-phosphate  (cytosol)
   Genes: JJMMAK_03210
Subsystem: Carbon fixation in photosynthetic organisms

1. D-glucose transport in via proton symport
   D-Glucose [extracellular] + H+ [extracellular] -> D-Glucose [cytosol] + H+ [cytosol]
   Genes: JJMMAK_13465
Subsystem: 1,3-propanediol biosynthesis (engineered)

1. ATP:lipoate adenylyltransferase, EC 2.7.7.63
   ATP + Lipoate -> PPi + Lipoyl-AMP  (cytosol)
   Genes: JJMMAK_05935
2. ATP:lipoate adenylyltransferase, EC 2.7.7.63
   ATP + (R)-Lipoic acid -> PPi + Lipoyl-AMP  (cytosol)
   Genes: JJMMAK_05935
Subsystem: Lipoic acid metabolism

1. Superoxide:superoxide oxidoreductase, EC 1.15.1.1
   O2 + H2O2 -> 2 H+ + 2 O2-  (cytosol)
   Genes: JJMMAK_04210
Subsystem: superoxide radicals degradation

1. Farnesyl diphosphate:Isopentenyl diphosphate farnesyl cistransferase, EC 2.5.1.-
   Isopentenyldiphosphate + Farnesyldiphosphate -> PPi + H+ + trans,trans,cis-Geranylgeranyl diphosphate  (cytosol)
   Genes: JJMMAK_18025
Subsystem: rubber biosynthesis

1. L-cysteinylglycine dipeptidase, EC 3.4.11.1, 3.4.11.2, 3.4.11.23
   H2O + Cys-Gly <-> Glycine + L-Cysteine  (cytosol)
   Genes: JJMMAK_00135 or JJMMAK_01135 or JJMMAK_03945 or JJMMAK_05390 or JJMMAK_10555 or JJMMAK_14465 or JJMMAK_15305 or JJMMAK_09630 or JJMMAK_13130
Subsystem: Glutathione metabolism

1. rxn11040, EC 1.1.1.343, 1.1.1.44
   NAD + 6-Phospho-D-gluconate -> NADH + CO2 + D-Ribulose5-phosphate  (cytosol)
   Genes: JJMMAK_03295
Subsystem: heterolactic fermentation

1. 4-fumarylacetoacetate fumarylhydrolase, EC 3.7.1.2
   H+ + Fumarate + Acetoacetate <-> H2O + Fumarylacetoacetate  (cytosol)
   Genes: JJMMAK_13105
2. L-tyrosine carboxy-lyase (tyramine-forming), EC 4.1.1.25, 4.1.1.28
   H+ + L-Tyrosine -> Tyramine + CO2  (cytosol)
Subsystem: Tyrosine metabolism

1. alanine racemase, EC 5.1.1.1
   L-Alanine <-> D-Alanine  (cytosol)
   Genes: JJMMAK_13570
2. D-AlanineD-Alanine ligase (ADP-forming), EC 6.3.2.4
   ATP + 2 D-Alanine -> ADP + Phosphate + H+ + Ala-Ala  (cytosol)
   Genes: JJMMAK_16715
Subsystem: D-Alanine metabolism

1. Acetoacetate:CoA ligase (AMP-forming), EC 6.2.1.16
   ATP + CoA + Acetoacetate -> PPi + AMP + H+ + Acetoacetyl-CoA  (cytosol)
   Genes: JJMMAK_00070 or JJMMAK_04355 or JJMMAK_05765 or JJMMAK_16140 or JJMMAK_16330
Subsystem: Butanoate metabolism

1. D-lactate dehydrogenase, EC 1.1.-.-, 1.1.2.4, 1.1.5.-
   D-Lactate + Ubiquinone-8 -> Pyruvate + Ubiquinol-8  (cytosol)
   Genes: JJMMAK_06205
Subsystem: superpathway of methylglyoxal degradation

1. acetyl-CoA:acetoin O-acetyltransferase, EC 2.3.1.190
   NAD + CoA + ACTN <-> NADH + Acetyl-CoA + H+ + Acetaldehyde  (cytosol)
   Genes: JJMMAK_05945 and JJMMAK_05945
Subsystem: acetoin degradation

1. UDP-N-acetyl-D-glucosamine:undecaprenyl-phosphate N-acetyl-D-glucosamine phosphotransferase, EC 2.7.8.33
   UDP-N-acetylglucosamine + Undecaprenylphosphate <-> UMP + Undecaprenyl diphospho N-acetyl-glucosamine  (cytosol)
   Genes: JJMMAK_01550 or JJMMAK_04455 or JJMMAK_10835
Subsystem: enterobacterial common antigen biosynthesis

1. hydrogen:NADP+ oxidoreductase, EC 1.12.1.3
   NADP + H2 -> NADPH + H+  (cytosol)
   Genes: JJMMAK_05095
Subsystem: hydrogen oxidation III (anaerobic, NADP)

1. fumarate reductase complex (i.e. FRD, involved in anaerobic respiration, repressed in aerobic respiration), EC 1.3.5.1, 1.3.99.1
   Succinate + Ubiquinone-8 -> Fumarate + Ubiquinol-8  (cytosol)
   Genes: JJMMAK_13800 and JJMMAK_13800 and JJMMAK_13795 and JJMMAK_13805 and JJMMAK_13795
Subsystem: aerobic respiration I (cytochrome c)

1. acyl-coenzyme A ligase, EC 6.2.1.3
   ATP + CoA + ocdca -> PPi + AMP + H+ + strcoa  (cytosol)
   Genes: JJMMAK_00070 or JJMMAK_04355 or JJMMAK_05765 or JJMMAK_16140 or JJMMAK_16330
2. acyl-coenzyme A ligase, EC 6.2.1.3
   ATP + CoA + Myristic acid -> PPi + AMP + H+ + Myristoyl-CoA  (cytosol)
   Genes: JJMMAK_00070 or JJMMAK_04355 or JJMMAK_05765 or JJMMAK_16140 or JJMMAK_16330
Subsystem: long-chain fatty acid activation

1. Succinate:(acceptor) oxidoreductase, EC 1.3.99.1
   FAD + Succinate + H+ -> Fumarate + FADH2  (cytosol)
   Genes: JJMMAK_13800 and JJMMAK_13795
Subsystem: Carbon fixation pathways in prokaryotes

1. epsilon-Caprolactone lactonohydrolase, EC 3.1.1.-, 3.1.1.17
   H2O + 2-Oxepanone <-> H+ + 6-Hydroxyhexanoate  (cytosol)
   Genes: JJMMAK_14315
Subsystem: Caprolactam degradation

1. UDPglucose:D-glucose-6-phosphate 1-alpha-D-glucosyltransferase, EC 2.4.1.15
   UDP-glucose + D-glucose-6-phosphate <-> UDP + Trehalose 6-phosphate  (cytosol)
   Genes: JJMMAK_04745
Subsystem: trehalose biosynthesis I

1. 4-Nitrophenyl phosphate phosphohydrolase, EC 3.1.3.1, 3.1.3.2, 3.1.3.41
   H2O + 4-Nitrophenyl phosphate -> Phosphate + PNP  (cytosol)
   Genes: JJMMAK_06525 or JJMMAK_08890 or JJMMAK_14170 or JJMMAK_17905
Subsystem: Aminobenzoate degradation

1. (S)-dihydroorotate:quinone oxidoreductase, EC 1.3.3.1, 1.3.5.2
   S-Dihydroorotate + Ubiquinone-8 -> Orotate + Ubiquinol-8  (cytosol)
   Genes: JJMMAK_05565
Subsystem: superpathway of histidine, purine, and pyrimidine biosynthesis

1. acyl-[acyl-carrier-protein] synthetase  (n-C10:0), EC 6.2.1.20
   ATP + Decanoate + ACP -> PPi + AMP + H+ + Decanoyl-ACP  (cytosol)
   Genes: JJMMAK_15560
Subsystem: 9-decynoate biosynthesis

1. ATP:Sedoheptulose 7-phosphate 1-phosphotransferase, EC 2.7.1.11
   ATP + Sedoheptulose7-phosphate -> ADP + H+ + Sedoheptulose 1,7-bisphosphate  (cytosol)
   Genes: JJMMAK_05170 or JJMMAK_15545 or JJMMAK_18215
Subsystem: sedoheptulose bisphosphate bypass

1. glycinamide ribonucleotide transformylase, EC 2.1.2.-
   ATP + Formate + GAR -> ADP + Phosphate + H+ + N-Formyl-GAR  (cytosol)
   Genes: JJMMAK_18340
Subsystem: superpathway of purine nucleotides de novo biosynthesis II

1. D-glucose-6-phosphate:NADP+ 1-oxidoreductase, EC 1.1.1.363, 1.1.1.49
   NADP + D-glucose-6-phosphate -> NADPH + H+ + 6-phospho-D-glucono-1-5-lactone  (cytosol)
   Genes: JJMMAK_03300
Subsystem: pentose phosphate pathway (oxidative branch) I

1. L-Phenylalanine:2-oxoglutarate aminotransferase, EC 2.6.1.1, 2.6.1.5, 2.6.1.57
   2-Oxoglutarate + L-Phenylalanine <-> L-Glutamate + Phenylpyruvate  (cytosol)
   Genes: JJMMAK_01970 or JJMMAK_04185 or JJMMAK_07315 or JJMMAK_10100 or JJMMAK_16070 or JJMMAK_17320 or JJMMAK_07315 or JJMMAK_05405
Subsystem: Phenylalanine metabolism

1. Palmitoyl-CoA:L-serine C-palmitoyltransferase (decarboxylating), EC 2.3.1.50
   L-Serine + H+ + Palmitoyl-CoA -> CoA + CO2 + 3-Dehydrosphinganine  (cytosol)
   Genes: JJMMAK_01680
Subsystem: Sphingolipid metabolism

1. RXN-8075
   Glyceraldehyde3-phosphate -> Phosphate + enolaldehyde  (cytosol)
   Genes: JJMMAK_16550
Subsystem: lactate biosynthesis (archaea)

1. pyruvate:NAD+ 2-oxidoreductase (CoA-acetylating), EC 1.2.1.-, 1.2.1.M10, 1.2.4.1
   NAD + CoA + Pyruvate -> NADH + CO2 + Acetyl-CoA  (cytosol)
   Genes: JJMMAK_15090
Subsystem: pyruvate fermentation to acetate and lactate I

1. S-methyl-5'-thioadenosine amidohydrolase, EC 3.5.4.31
   H2O + H+ + 5-Methylthioadenosine <-> NH3 + 5'-Deoxy-5'-methylthioinosine  (cytosol)
   Genes: JJMMAK_02845 or JJMMAK_02845
Subsystem: S-methyl-5'-thioadenosine degradation III

1. (R)-2,3-Dihydroxy-3-methylbutanoate:NADP+ oxidoreductase (isomerizing), EC 1.1.1.86
   NADP + (2R)-2,3-dihydroxy-3-methylbutanoate <-> NADPH + H+ + (2S)-2-hydroxy-2-methyl-3-oxobutanoate  (cytosol)
   Genes: JJMMAK_07685 or JJMMAK_11585 or JJMMAK_11585
Subsystem: superpathway of branched chain amino acid biosynthesis

1. F(1)-ATPase, EC 3.6.3.14, 7.1.2.2
   ADP [cytosol] + Phosphate [cytosol] + 4 H+ [extracellular] <-> H2O [cytosol] + ATP [cytosol] + 3 H+ [cytosol]
   Genes: JJMMAK_07505 or JJMMAK_07480 or JJMMAK_07485 or JJMMAK_07510 or JJMMAK_07500 or JJMMAK_07495 or JJMMAK_07490
Subsystem: ATP biosynthesis

1. RXN0-5306, EC 5.1.3.-, 5.1.3.32
   alpha-L-Rhamnose <-> beta-L-Rhamnose  (cytosol)
   Genes: JJMMAK_03365
2. RXN0-5298, EC 5.1.3.-, 5.1.3.29
   6-deoxy-alpha-L-galactopyranose <-> 6-deoxy-beta-L-galactopyranose  (cytosol)
   Genes: JJMMAK_03365
Subsystem: superpathway of fucose and rhamnose degradation

1. thiamin phosphate synthase, EC 2.5.1.3
   2 H+ + 4-Amino-2-methyl-5-diphosphomethylpyrimidine + (2R,5Z)-4-methyl-5-[2-(phosphonatooxy)ethylidene]-2,5-dihydro-1,3-thiazole-2-carboxylate -> CO2 + PPi + Thiamine phosphate  (cytosol)
   Genes: JJMMAK_04970 or JJMMAK_04975
Subsystem: thiamine diphosphate biosynthesis I (E. coli)

1. L-lysine:8-amino-7-oxononanoate aminotransferase, EC 2.6.1.105
   L-Lysine + 8-Amino-7-oxononanoate <-> 7-8-Diaminononanoate + Allysine  (cytosol)
   Genes: JJMMAK_00770
Subsystem: biotin biosynthesis II

1. [c0], EC 1.17.7.3
   H2O + 1-Hydroxy-2-methyl-2-butenyl 4-diphosphate + Oxidized-flavodoxins <-> 2 H+ + 2-C-methyl-D-erythritol2-4-cyclodiphosphate + Reduced-flavodoxins  (cytosol)
   Genes: JJMMAK_14370
Subsystem: methylerythritol phosphate pathway I

1. UDP-2-acetamido-2,6-dideoxy-beta-L-talose 2-epimerase, EC 5.1.3.28
   UDP-2-acetamido-2,6-dideoxy-beta-L-talose <-> UDP-2-acetamido-2,6-dideoxy-L-galactose(2-)  (cytosol)
   Genes: JJMMAK_10890
Subsystem: UDP-N-acetyl-beta-L-fucosamine biosynthesis

1. octanoyl:GcvH transferase, EC 2.3.1.181
   Octanoyl-ACP + Gcv-H <-> H+ + ACP + N(6)-octanoyl-L-lysine residue  (cytosol)
   Genes: JJMMAK_08015
Subsystem: lipoate biosynthesis and incorporation III (Bacillus)

1. [c0], EC 2.8.2.37
   3-phosphoadenylylsulfate + TRHL -> Adenosine 3-5-bisphosphate + H+ + 2-O-sulfo-alpha,alpha-trehalose  (cytosol)
   Genes: JJMMAK_06165
Subsystem: mycobacterial sulfolipid biosynthesis

1. RXN-3443, EC 1.2.1.3
   H2O + NAD + Glyceraldehyde3-phosphate -> NADH + 2 H+ + 3-Phosphoglycerate  (cytosol)
   Genes: JJMMAK_05115
Subsystem: Entner-Doudoroff pathway III (semi-phosphorylative)

1. NADPH-thioredoxin reductase, EC 1.8.1.9
   NADP + Red-Thioredoxin <-> NADPH + H+ + Ox-Thioredoxin  (cytosol)
   Genes: JJMMAK_09925
Subsystem: thioredoxin pathway

1. [c0], EC 4.3.2.-
   4-(beta-D-ribofuranosyl)-N-succinylaminobenzene 5'-phosphate <-> Fumarate + (1S)-1-(4-aminophenyl)-1,4-anhydro-5-O-phosphonato-D-ribitol  (cytosol)
   Genes: JJMMAK_18135
2. [c0]
   (1S)-1-(4-aminophenyl)-1,4-anhydro-5-O-phosphonato-D-ribitol + [1-(2-amino-7-methyl-4-oxo-7,8-dihydro-3H-pteridin-6-yl)]ethyl diphosphate -> PPi + [1-(2-amino-7-methyl-4-oxo-7,8-dihydro-3H-pteridin-6-yl)]ethyl-4-(beta-D-ribofuranosyl)aminobenzene 5'-phosphate  (cytosol)
   Genes: JJMMAK_07790
Subsystem: tetrahydromethanopterin biosynthesis

1. [c0], EC 2.3.1.245
   CoA + 3-hydroxy-1-phosphooxypentane-2,4-dione -> Acetyl-CoA + Glycerone-phosphate  (cytosol)
   Genes: JJMMAK_06420
Subsystem: autoinducer AI-2 degradation

1. maltodextrin phosphorylase, EC 2.4.1.1
   Phosphate + Maltotetraose <-> Glucose-1-phosphate + Amylotriose  (cytosol)
   Genes: JJMMAK_05160 or JJMMAK_09565
Subsystem: glycogen degradation I

1. cysteine:[ThiI sulfur-carrier protein]-L-cysteine sulfurtransferase desulfurase
   L-Cysteine + Sulfur-Carrier-Proteins-ThiI -> L-Alanine + C15812  (cytosol)
   Genes: JJMMAK_17565
Subsystem: thiazole component of thiamine diphosphate biosynthesis I

1. [c0], EC 2.7.8.39
   Inositol 3-phosphate + 5'-O-[({[(2S)-2,3-bis{[(3R,7R,11R)-3,7,11,15-tetramethylhexadecyl]oxy}propoxy]phosphinato}oxy)phosphinato]cytidine -> CMP + H+ + (2S)-2,3-bis{[(3R,7R,11R)-3,7,11,15-tetramethylhexadecyl]oxy}propyl (1S,2R,3S,4S,5R,6R)-2,3,4,6-tetrahydroxy-5-(phosphonatooxy)cyclohexyl phosphate  (cytosol)
   Genes: JJMMAK_07925
2. [c0]
   H2O + (2S)-2,3-bis{[(3R,7R,11R)-3,7,11,15-tetramethylhexadecyl]oxy}propyl (1S,2R,3S,4S,5R,6R)-2,3,4,6-tetrahydroxy-5-(phosphonatooxy)cyclohexyl phosphate -> Phosphate + 2,3-O-diphytanyl-sn-glycero-1-phospho-myo-inositol  (cytosol)
   Genes: JJMMAK_07925
Subsystem: archaetidylinositol biosynthesis

1. [c0], EC 2.1.2.11
   H2O + 3-Methyl-2-oxobutanoate + 5,10-Methylenetetrahydromethanopterin <-> 2-Dehydropantoate + H4MPT  (cytosol)
   Genes: JJMMAK_02810
Subsystem: phosphopantothenate biosynthesis III (archaebacteria)

1. rxn02989
   2-Amino-3-carboxymuconate semialdehyde -> H2O + Quinolinate  (cytosol)
2. 2-oxoadipate dehydrogenase complex, EC 1.2.4.2, 1.8.1.4, 2.3.1.61
   NAD + CoA + H+ + 2-Oxoadipate -> NADH + CO2 + Glutaryl-CoA  (cytosol)
Subsystem: Tryptophan metabolism

1. L-2-amino-3-oxobutanoate decarboxylation (spontaneous)
   H+ + L-2-Amino-acetoacetate -> CO2 + Aminoacetone  (cytosol)
Subsystem: aminopropanol phosphate biosynthesis II

1. RXN-8243
   H2O2 + 2-Oxo-6-aminocaproate -> H2O + CO2 + 5-Aminopentanoate  (cytosol)
Subsystem: L-lysine degradation VII

1. sulfomethyl thiazolidine synthase
   Sulfoacetaldehyde + L-Cysteine -> 2-(sulfomethyl)thiazolidine-4-carboxylic acid + H2O  (cytosol)
2. coenzyme M synthase
   sulfoethylcysteine + H2O -> NH3 + Pyruvate + CoM  (cytosol)
Subsystem: coenzyme M biosynthesis I